A KEGG organism pathway
Organism: Minisyncoccus archaeiphilus (Prokaryotes > Bacteria > Bacteria incertae sedis > Minisyncoccus)
Genes are placed on KEGG's reference pathway by orthology. The organism may not use every step.
Only part of this genome's gene assignments is listed here.

Reaction sequence 1
1. Glycerone phosphate <=> D-Glyceraldehyde 3-phosphate. D-Glyceraldehyde 3-phosphate <=> Glycerone phosphate (R01015, EC 5.3.1.1). Catalysed by triosephosphate isomerase (TIM): tpiA (MNSC_06200).
2. D-Glyceraldehyde 3-phosphate <=> 3-Phospho-D-glyceroyl phosphate. D-Glyceraldehyde 3-phosphate + Orthophosphate + NAD+ <=> 3-Phospho-D-glyceroyl phosphate + NADH + H+ (R01061, EC 1.2.1.12). Catalysed by glyceraldehyde 3-phosphate dehydrogenase (phosphorylating): gap (MNSC_12200).
3. 3-Phospho-D-glyceroyl phosphate <=> 3-Phospho-D-glycerate. ATP + 3-Phospho-D-glycerate <=> ADP + 3-Phospho-D-glyceroyl phosphate (R01512, EC 2.7.2.3). Catalysed by phosphoglycerate kinase: MNSC_12550.
4. 3-Phospho-D-glycerate <=> 2-Phospho-D-glycerate. 2-Phospho-D-glycerate <=> 3-Phospho-D-glycerate (R01518, EC 5.4.2.11). Catalysed by 2,3-bisphosphoglycerate-dependent phosphoglycerate mutase: cobC (MNSC_03170), gpmA (MNSC_05730).
5. 2-Phospho-D-glycerate <=> Phosphoenolpyruvate. 2-Phospho-D-glycerate <=> Phosphoenolpyruvate + H2O (R00658, EC 4.2.1.11). Catalysed by enolase 1/2/3: eno (MNSC_12450).
6. Phosphoenolpyruvate <=> Pyruvate. ATP + Pyruvate <=> ADP + Phosphoenolpyruvate (R00200, EC 2.7.1.40). Catalysed by pyruvate kinase: MNSC_02180.

Reaction sequence 2
1. GDP-mannose <=> GDP-4-dehydro-6-deoxy-D-mannose. GDP-mannose <=> GDP-4-dehydro-6-deoxy-D-mannose + H2O (R00888, EC 4.2.1.47). Catalysed by GDPmannose 4,6-dehydratase: gmd (MNSC_08320).
2. GDP-4-dehydro-6-deoxy-D-mannose <=> GDP-L-fucose. GDP-L-fucose + NADP+ <=> GDP-4-dehydro-6-deoxy-D-mannose + NADPH + H+ (R05692, EC 1.1.1.271). Catalysed by GDP-L-fucose synthase: MNSC_08300.

Reaction sequence 3 (genes listed for only part of it)
1. D-Fructose 6-phosphate <=> D-Glucosamine 6-phosphate. L-Glutamine + D-Fructose 6-phosphate <=> L-Glutamate + D-Glucosamine 6-phosphate (R00768, EC 2.6.1.16). Catalysed by glutamine---fructose-6-phosphate transaminase (isomerizing): glmS (MNSC_03610).
2. D-Glucosamine 6-phosphate <=> alpha-D-Glucosamine 1-phosphate. Reaction R02060.
3. alpha-D-Glucosamine 1-phosphate <=> N-Acetyl-alpha-D-glucosamine 1-phosphate. Acetyl-CoA + alpha-D-Glucosamine 1-phosphate <=> CoA + N-Acetyl-alpha-D-glucosamine 1-phosphate (R05332, EC 2.3.1.157). Catalysed by UDP-N-acetylglucosamine diphosphorylase / glucose-1-phosphate thymidylyltransferase / UDP-N-acetylgalactosamine diphosphorylase / glucosamine-1-phosphate N-acetyltransferase / galactosamine-1-phosphate N-acetyltransferase: MNSC_10410.
4. N-Acetyl-alpha-D-glucosamine 1-phosphate <=> UDP-N-acetyl-alpha-D-glucosamine. UTP + N-Acetyl-alpha-D-glucosamine 1-phosphate <=> Diphosphate + UDP-N-acetyl-alpha-D-glucosamine (R00416, EC 2.7.7.23). Catalysed by UDP-N-acetylglucosamine diphosphorylase / glucose-1-phosphate thymidylyltransferase / UDP-N-acetylgalactosamine diphosphorylase / glucosamine-1-phosphate N-acetyltransferase / galactosamine-1-phosphate N-acetyltransferase: MNSC_10410.
5. UDP-N-acetyl-alpha-D-glucosamine <=> UDP-N-acetyl-3-(1-carboxyvinyl)-D-glucosamine. Phosphoenolpyruvate + UDP-N-acetyl-alpha-D-glucosamine <=> UDP-N-acetyl-3-(1-carboxyvinyl)-D-glucosamine + Orthophosphate (R00660, EC 2.5.1.7). Catalysed by UDP-N-acetylglucosamine 1-carboxyvinyltransferase: murA (MNSC_09290).
6. UDP-N-acetyl-3-(1-carboxyvinyl)-D-glucosamine <=> UDP-N-acetylmuramate. UDP-N-acetylmuramate + NAD+ <=> UDP-N-acetyl-3-(1-carboxyvinyl)-D-glucosamine + NADH + H+ (R03191, EC 1.3.1.98). Catalysed by UDP-N-acetylmuramate dehydrogenase: murB (MNSC_12520). Alternatively: UDP-N-acetylmuramate + NADP+ <=> UDP-N-acetyl-3-(1-carboxyvinyl)-D-glucosamine + NADPH + H+ (R03192, EC 1.3.1.98). Catalysed by UDP-N-acetylmuramate dehydrogenase: murB.

Reaction sequence 4 (genes listed for only part of it)
1. UMP <=> UDP. ATP + UMP <=> ADP + UDP (R00158, EC 2.7.4.22). Catalysed by uridylate kinase: pyrH (MNSC_07170).
2. UDP <=> UTP. Reaction R00156.
3. UTP <=> CTP. ATP + UTP + Ammonia <=> ADP + Orthophosphate + CTP (R00571, EC 6.3.4.2). Catalysed by CTP synthase: MNSC_05840. Alternatively: ATP + UTP + L-Glutamine + H2O <=> ADP + Orthophosphate + CTP + L-Glutamate (R00573, EC 6.3.4.2). Catalysed by CTP synthase: MNSC_05840.
4. CTP <=> CDP. Reaction R00570.

Reaction sequence 5 (genes listed for only part of it)
1. D-Fructose 6-phosphate <=> D-Mannose 6-phosphate. D-Mannose 6-phosphate <=> D-Fructose 6-phosphate (R00772, EC 5.3.1.8). Catalysed by mannose-6-phosphate isomerase: MNSC_06060.
2. D-Mannose 6-phosphate <=> D-Mannose 1-phosphate (R01818, EC 5.4.2.8). Catalysed by phosphomannomutase: MNSC_10750.
3. D-Mannose 1-phosphate <=> GDP-mannose. Reaction R00885.
4. GDP-mannose <=> GDP-4-dehydro-6-deoxy-D-mannose. Reaction R00888 (gmd), as in step 1 of reaction sequence 2.
5. GDP-4-dehydro-6-deoxy-D-mannose <=> GDP-4-amino-4,6-dideoxy-alpha-D-mannose. Reaction R10460.

Reaction sequence 6 (genes listed for only part of it)
1. D-Fructose 6-phosphate <=> D-Glucosamine 6-phosphate. Reaction R00768 (glmS), as in step 1 of reaction sequence 3.
2. D-Glucosamine 6-phosphate <=> D-Galactosamine 6-phosphate. Reaction R12220.
3. D-Galactosamine 6-phosphate <=> alpha-D-Galactosamine 1-phosphate. Reaction R12221.
4. alpha-D-Galactosamine 1-phosphate <=> N-Acetyl-alpha-D-galactosamine 1-phosphate. Acetyl-CoA + alpha-D-Galactosamine 1-phosphate <=> CoA + N-Acetyl-alpha-D-galactosamine 1-phosphate (R12242, EC 2.3.1.276). Catalysed by UDP-N-acetylglucosamine diphosphorylase / glucose-1-phosphate thymidylyltransferase / UDP-N-acetylgalactosamine diphosphorylase / glucosamine-1-phosphate N-acetyltransferase / galactosamine-1-phosphate N-acetyltransferase: MNSC_10410.
5. N-Acetyl-alpha-D-galactosamine 1-phosphate <=> UDP-N-acetyl-D-galactosamine. UTP + N-Acetyl-alpha-D-galactosamine 1-phosphate <=> Diphosphate + UDP-N-acetyl-D-galactosamine (R10183, EC 2.7.7.83). Catalysed by UDP-N-acetylglucosamine diphosphorylase / glucose-1-phosphate thymidylyltransferase / UDP-N-acetylgalactosamine diphosphorylase / glucosamine-1-phosphate N-acetyltransferase / galactosamine-1-phosphate N-acetyltransferase: MNSC_10410.

Reaction sequence 7 (genes listed for only part of it)
1. UDP-glucose <=> UDP-glucuronate. UDP-glucose + H2O + 2 NAD+ <=> UDP-glucuronate + 2 NADH + 2 H+ (R00286, EC 1.1.1.22). Catalysed by UDPglucose 6-dehydrogenase: MNSC_08350.
2. UDP-glucuronate <=> UDP-D-xylose. UDP-glucuronate <=> UDP-D-xylose + CO2 (R01384, EC 4.1.1.35). Catalysed by UDP-glucuronate decarboxylase: MNSC_08360.
3. UDP-D-xylose <=> UDP-L-arabinose. Reaction R01473.

Further reactions
- Acetoacetyl-[acp] <=> (3R)-3-Hydroxybutanoyl-[acyl-carrier protein]. (3R)-3-Hydroxybutanoyl-[acyl-carrier protein] + NADP+ <=> Acetoacetyl-[acp] + NADPH + H+ (R04533, EC 1.1.1.100). Catalysed by 3-oxoacyl-[acyl-carrier protein] reductase: MNSC_05930.
- But-2-enoyl-[acyl-carrier protein] <=> Butyryl-[acp]. Butyryl-[acp] + NAD+ <=> But-2-enoyl-[acyl-carrier protein] + NADH + H+ (R04429, EC 1.3.1.9). Catalysed by enoyl-[acyl-carrier protein] reductase II: fabK (MNSC_05950).
- 3-Oxohexanoyl-[acp] <=> (3R)-3-Hydroxyhexanoyl-[acyl-carrier protein]. (3R)-3-Hydroxyhexanoyl-[acyl-carrier protein] + NADP+ <=> 3-Oxohexanoyl-[acp] + NADPH + H+ (R04953, EC 1.1.1.100). Catalysed by 3-oxoacyl-[acyl-carrier protein] reductase: MNSC_05930.
- trans-Hex-2-enoyl-[acp] <=> Hexanoyl-[acp]. Hexanoyl-[acp] + NAD+ <=> trans-Hex-2-enoyl-[acp] + NADH + H+ (R04955, EC 1.3.1.9). Catalysed by enoyl-[acyl-carrier protein] reductase II: fabK.
- 3-Oxooctanoyl-[acp] <=> (3R)-3-Hydroxyoctanoyl-[acyl-carrier protein]. (3R)-3-Hydroxyoctanoyl-[acyl-carrier protein] + NADP+ <=> 3-Oxooctanoyl-[acp] + NADPH + H+ (R04536, EC 1.1.1.100). Catalysed by 3-oxoacyl-[acyl-carrier protein] reductase: MNSC_05930.
- trans-Oct-2-enoyl-[acp] <=> Octanoyl-[acp]. Octanoyl-[acp] + NAD+ <=> trans-Oct-2-enoyl-[acp] + NADH + H+ (R04958, EC 1.3.1.9). Catalysed by enoyl-[acyl-carrier protein] reductase II: fabK.
- 3-Oxodecanoyl-[acp] <=> (3R)-3-Hydroxydecanoyl-[acyl-carrier protein]. (3R)-3-Hydroxydecanoyl-[acyl-carrier protein] + NADP+ <=> 3-Oxodecanoyl-[acp] + NADPH (R04534, EC 1.1.1.100). Catalysed by 3-oxoacyl-[acyl-carrier protein] reductase: MNSC_05930.
- trans-Dec-2-enoyl-[acp] <=> Decanoyl-[acp]. Decanoyl-[acp] + NAD+ <=> trans-Dec-2-enoyl-[acp] + NADH + H+ (R04961, EC 1.3.1.9). Catalysed by enoyl-[acyl-carrier protein] reductase II: fabK.
- 3-Oxododecanoyl-[acp] <=> (3R)-3-Hydroxydodecanoyl-[acyl-carrier protein]. (3R)-3-Hydroxydodecanoyl-[acyl-carrier protein] + NADP+ <=> 3-Oxododecanoyl-[acp] + NADPH + H+ (R04964, EC 1.1.1.100). Catalysed by 3-oxoacyl-[acyl-carrier protein] reductase: MNSC_05930.
- trans-Dodec-2-enoyl-[acp] <=> Dodecanoyl-[acyl-carrier protein]. Dodecanoyl-[acyl-carrier protein] + NAD+ <=> trans-Dodec-2-enoyl-[acp] + NADH + H+ (R04724, EC 1.3.1.9). Catalysed by enoyl-[acyl-carrier protein] reductase II: fabK.
- 3-Oxotetradecanoyl-[acp] <=> (3R)-3-Hydroxytetradecanoyl-[acyl-carrier protein]. (3R)-3-Hydroxytetradecanoyl-[acyl-carrier protein] + NADP+ <=> 3-Oxotetradecanoyl-[acp] + NADPH + H+ (R04566, EC 1.1.1.100). Catalysed by 3-oxoacyl-[acyl-carrier protein] reductase: MNSC_05930.
- trans-Tetradec-2-enoyl-[acp] <=> Tetradecanoyl-[acp]. Tetradecanoyl-[acp] + NAD+ <=> trans-Tetradec-2-enoyl-[acp] + NADH + H+ (R04966, EC 1.3.1.9). Catalysed by enoyl-[acyl-carrier protein] reductase II: fabK.
- 3-Oxohexadecanoyl-[acp] <=> (3R)-3-Hydroxypalmitoyl-[acyl-carrier protein]. (3R)-3-Hydroxypalmitoyl-[acyl-carrier protein] + NADP+ <=> 3-Oxohexadecanoyl-[acp] + NADPH + H+ (R04543, EC 1.1.1.100). Catalysed by 3-oxoacyl-[acyl-carrier protein] reductase: MNSC_05930.
- trans-Hexadec-2-enoyl-[acp] <=> Hexadecanoyl-[acp]. Hexadecanoyl-[acp] + NAD+ <=> trans-Hexadec-2-enoyl-[acp] + NADH + H+ (R04969, EC 1.3.1.9). Catalysed by enoyl-[acyl-carrier protein] reductase II: fabK.
- 3-Oxohexanoyl-CoA <=> Butanoyl-CoA + Acetyl-CoA. Acetyl-CoA + Butanoyl-CoA <=> CoA + 3-Oxohexanoyl-CoA (R01177, EC 2.3.1.9). Catalysed by acetyl-CoA C-acetyltransferase: MNSC_05910.
- Acetoacetyl-CoA <=> Acetyl-CoA. 2 Acetyl-CoA <=> CoA + Acetoacetyl-CoA (R00238, EC 2.3.1.9). Catalysed by acetyl-CoA C-acetyltransferase: MNSC_05910.
- Acetyl-CoA <=> Malonyl-CoA. ATP + Acetyl-CoA + HCO3- <=> ADP + Orthophosphate + Malonyl-CoA (R00742, EC 6.4.1.2). Catalysed by acetyl-CoA carboxylase, biotin carboxylase subunit: accC (MNSC_05970).
- Acetyl-CoA <=> Pyruvate. 2 Reduced ferredoxin + Acetyl-CoA + CO2 + 2 H+ <=> 2 Oxidized ferredoxin + Pyruvate + CoA (R01196, EC 1.2.7.11). Catalysed by 2-oxoglutarate/2-oxoacid ferredoxin oxidoreductase subunit alpha: MNSC_10440; 2-oxoglutarate/2-oxoacid ferredoxin oxidoreductase subunit beta: MNSC_10430.
- Succinyl-CoA <=> 2-Oxoglutarate. 2 Reduced ferredoxin + Succinyl-CoA + CO2 + 2 H+ <=> 2 Oxidized ferredoxin + 2-Oxoglutarate + CoA (R01197, EC 1.2.7.11, 1.2.7.3). Catalysed by 2-oxoglutarate/2-oxoacid ferredoxin oxidoreductase subunit alpha: MNSC_10440; 2-oxoglutarate/2-oxoacid ferredoxin oxidoreductase subunit beta: MNSC_10430.
- 7,8-Dihydroneopterin 3'-triphosphate <=> Dihydroneopterin phosphate. 7,8-Dihydroneopterin 3'-triphosphate + H2O <=> Dihydroneopterin phosphate + Diphosphate (R04638, EC 3.6.1.67). Catalysed by dihydroneopterin triphosphate diphosphatase: MNSC_12010.
- S-Adenosyl-L-methionine <=> S-Adenosylmethioninamine. S-Adenosyl-L-methionine + H+ <=> S-Adenosylmethioninamine + CO2 (R00178, EC 4.1.1.50). Catalysed by S-adenosylmethionine decarboxylase: speD (MNSC_10350).
- 5-Phosphoribosylamine <=> 5'-Phosphoribosylglycinamide. ATP + 5-Phosphoribosylamine + Glycine <=> ADP + Orthophosphate + 5'-Phosphoribosylglycinamide (R04144, EC 6.3.4.13). Catalysed by phosphoribosylamine---glycine ligase: purD (MNSC_10340).
- 1-(5-Phospho-D-ribosyl)-5-amino-4-imidazolecarboxylate <=> 1-(5'-Phosphoribosyl)-5-amino-4-(N-succinocarboxamide)-imidazole. ATP + 1-(5-Phospho-D-ribosyl)-5-amino-4-imidazolecarboxylate + L-Aspartate <=> ADP + Orthophosphate + 1-(5'-Phosphoribosyl)-5-amino-4-(N-succinocarboxamide)-imidazole (R04591, EC 6.3.2.6). Catalysed by phosphoribosylaminoimidazole-succinocarboxamide synthase: MNSC_10090.
- alpha-D-Glucose 6-phosphate <=> D-Fructose 6-phosphate (R13199, EC 5.3.1.9). Catalysed by glucose-6-phosphate isomerase, archaeal: MNSC_10720.
- alpha-D-Glucose 6-phosphate <=> beta-D-Glucose 6-phosphate (R02739, EC 5.3.1.9). Catalysed by glucose-6-phosphate isomerase, archaeal: MNSC_10720.
- L-Glutamate <=> L-Glutamyl-tRNA(Glu). tRNA(Glu) + L-Glutamate + ATP <=> L-Glutamyl-tRNA(Glu) + Diphosphate + AMP (R05578, EC 6.1.1.17). Catalysed by glutamyl-tRNA synthetase: gltX (MNSC_06620).
- 3-Ketoglutaryl-[acp] methyl ester <=> 3-Hydroxyglutaryl-[acp] methyl ester. 3-Ketoglutaryl-[acp] methyl ester + NADPH + H+ <=> 3-Hydroxyglutaryl-[acp] methyl ester + NADP+ (R10116, EC 1.1.1.100). Catalysed by 3-oxoacyl-[acyl-carrier protein] reductase: MNSC_05930.
- 3-Ketopimeloyl-[acp] methyl ester <=> 3-Hydroxypimeloyl-[acp] methyl ester. 3-Ketopimeloyl-[acp] methyl ester + NADPH + H+ <=> 3-Hydroxypimeloyl-[acp] methyl ester + NADP+ (R10120, EC 1.1.1.100). Catalysed by 3-oxoacyl-[acyl-carrier protein] reductase: MNSC_05930.
- Oxaloacetate <=> L-Aspartate. L-Aspartate + 2-Oxoglutarate <=> Oxaloacetate + L-Glutamate (R00355, EC 2.6.1.1). Catalysed by aspartate aminotransferase: aspC (MNSC_01920).
- D-Glucose 1-phosphate <=> UDP-glucose. UTP + D-Glucose 1-phosphate <=> Diphosphate + UDP-glucose (R00289, EC 2.7.7.9). Catalysed by UTP--glucose-1-phosphate uridylyltransferase: galU (MNSC_12470).
- D-Glyceraldehyde 3-phosphate <=> 3-Phospho-D-glycerate. D-Glyceraldehyde 3-phosphate + NADP+ + H2O <=> 3-Phospho-D-glycerate + NADPH + H+ (R01058, EC 1.2.1.9). Catalysed by glyceraldehyde-3-phosphate dehydrogenase (NADP+): MNSC_05160.
- Phosphoenolpyruvate <=> 3-Phosphonopyruvate (R00661, EC 5.4.2.9). Catalysed by phosphoenolpyruvate phosphomutase / 2-hydroxyethylphosphonate cytidylyltransferase: aepX (MNSC_08280).
- 3-Phosphonopyruvate <=> Phosphonoacetaldehyde. 3-Phosphonopyruvate <=> Phosphonoacetaldehyde + CO2 (R04053, EC 4.1.1.82). Catalysed by phosphonopyruvate decarboxylase: aepY (MNSC_08270).
- 2-Hydroxyethylphosphonate <=> Cytidine 5'-{[hydroxy(2-hydroxyethyl)phosphonoyl]phosphate}. 2-Hydroxyethylphosphonate + CTP <=> Cytidine 5'-{[hydroxy(2-hydroxyethyl)phosphonoyl]phosphate} + Diphosphate (R12498, EC 2.7.7.104). Catalysed by phosphoenolpyruvate phosphomutase / 2-hydroxyethylphosphonate cytidylyltransferase: aepX.
- 2-trans,6-trans-Farnesal <=> Farnesoic acid. 2-trans,6-trans-Farnesal + NAD+ + H2O <=> Farnesoic acid + NADH + H+ (R08146, EC 1.2.1.3). Catalysed by aldehyde dehydrogenase (NAD+): MNSC_06270.
- dTMP <=> dTDP. ATP + dTMP <=> ADP + dTDP (R02094, EC 2.7.4.9). Catalysed by dTMP kinase: tmk_1 (MNSC_05320), tmk_2 (MNSC_06470).
- Ammonia <=> L-Glutamine. ATP + L-Glutamate + Ammonia <=> ADP + Orthophosphate + L-Glutamine (R00253, EC 6.3.1.2). Catalysed by glutamine synthetase: MNSC_01760.
- L-Tyrosine <=> 3-(4-Hydroxyphenyl)pyruvate. L-Tyrosine + 2-Oxoglutarate <=> 3-(4-Hydroxyphenyl)pyruvate + L-Glutamate (R00734, EC 2.6.1.1). Catalysed by aspartate aminotransferase: aspC.
- 3-Aminopropanal <=> beta-Alanine. 3-Aminopropanal + NAD+ + H2O <=> beta-Alanine + NADH + H+ (R00904, EC 1.2.1.3). Catalysed by aldehyde dehydrogenase (NAD+): MNSC_06270.
- D-Glucose 1-phosphate <=> dTDP-glucose. dTTP + D-Glucose 1-phosphate <=> Diphosphate + dTDP-glucose (R02328, EC 2.7.7.24). Catalysed by UDP-N-acetylglucosamine diphosphorylase / glucose-1-phosphate thymidylyltransferase / UDP-N-acetylgalactosamine diphosphorylase / glucosamine-1-phosphate N-acetyltransferase / galactosamine-1-phosphate N-acetyltransferase: MNSC_10410.
- CDP-4-dehydro-6-deoxy-D-glucose <=> CDP-4-dehydro-3,6-dideoxy-D-glucose. CDP-4-dehydro-3,6-dideoxy-D-glucose + NAD+ + H2O <=> CDP-4-dehydro-6-deoxy-D-glucose + NADH + H+ (R03391, EC 1.17.1.1). Catalysed by CDP-4-dehydro-6-deoxyglucose reductase, E1: MNSC_08310.
- CDP-4-dehydro-6-deoxy-D-glucose <=> CDP-4-dehydro-3,6-dideoxy-D-glucose. CDP-4-dehydro-3,6-dideoxy-D-glucose + NADP+ + H2O <=> CDP-4-dehydro-6-deoxy-D-glucose + NADPH + H+ (R03392, EC 1.17.1.1). Catalysed by CDP-4-dehydro-6-deoxyglucose reductase, E1: MNSC_08310.
- AMP <=> ADP. ATP + AMP <=> 2 ADP (R00127, EC 2.7.4.3). Catalysed by adenylate kinase: MNSC_04000.
- N4-Acetylaminobutanal <=> 4-Acetamidobutanoate. N4-Acetylaminobutanal + NAD+ + H2O <=> 4-Acetamidobutanoate + NADH + H+ (R05050, EC 1.2.1.3). Catalysed by aldehyde dehydrogenase (NAD+): MNSC_06270.
- D-Ribulose 5-phosphate + Formaldehyde <=> D-arabino-Hex-3-ulose 6-phosphate (R05338, EC 4.1.2.43). Catalysed by bifunctional enzyme Fae/Hps: MNSC_02360.
- alpha-D-Galactose 1-phosphate + UDP-glucose <=> UDP-alpha-D-galactose + D-Glucose 1-phosphate. UDP-glucose + alpha-D-Galactose 1-phosphate <=> D-Glucose 1-phosphate + UDP-alpha-D-galactose (R00955, EC 2.7.7.12). Catalysed by UDPglucose--hexose-1-phosphate uridylyltransferase: galT (MNSC_06210).
- 2,5-Dioxopentanoate <=> 2-Oxoglutarate. 2,5-Dioxopentanoate + NADP+ + H2O <=> 2-Oxoglutarate + NADPH + H+ (R00264, EC 1.2.1.3). Catalysed by aldehyde dehydrogenase (NAD+): MNSC_06270.
- Phenylpyruvate <=> L-Phenylalanine. L-Phenylalanine + 2-Oxoglutarate <=> Phenylpyruvate + L-Glutamate (R00694, EC 2.6.1.1). Catalysed by aspartate aminotransferase: aspC.
- L-Ornithine <=> Putrescine. L-Ornithine <=> Putrescine + CO2 (R00670, EC 4.1.1.17). Catalysed by ornithine decarboxylase: MNSC_06250.
- Hexadecanoic acid <=> Palmitoyl-CoA. ATP + Hexadecanoic acid + CoA <=> AMP + Palmitoyl-CoA + Diphosphate (R01280, EC 6.2.1.3). Catalysed by long-chain-fatty-acid---CoA ligase: MNSC_12360.
- 3-Oxostearoyl-[acp] <=> (3R)-3-Hydroxyoctadecanoyl-[acyl-carrier protein]. 3-Oxostearoyl-[acp] + NADPH + H+ <=> (3R)-3-Hydroxyoctadecanoyl-[acyl-carrier protein] + NADP+ (R07763, EC 1.1.1.100). Catalysed by 3-oxoacyl-[acyl-carrier protein] reductase: MNSC_05930.
- (2E)-Octadecenoyl-[acp] <=> Octadecanoyl-[acyl-carrier protein]. (2E)-Octadecenoyl-[acp] + NADH + H+ <=> Octadecanoyl-[acyl-carrier protein] + NAD+ (R07765, EC 1.3.1.9). Catalysed by enoyl-[acyl-carrier protein] reductase II: fabK.
- (4R)-4-Hydroxy-2-oxoglutarate <=> L-erythro-4-Hydroxyglutamate. L-erythro-4-Hydroxyglutamate + 2-Oxoglutarate <=> (4R)-4-Hydroxy-2-oxoglutarate + L-Glutamate (R05052, EC 2.6.1.1). Catalysed by aspartate aminotransferase: aspC.
- Acetate <=> Acetyl-CoA. ATP + Acetate + CoA <=> ADP + Acetyl-CoA + Orthophosphate (R00229, EC 6.2.1.13). Catalysed by acetate---CoA ligase (ADP-forming): MNSC_10230.
- Acetaldehyde <=> Acetate. Acetaldehyde + NAD+ + H2O <=> Acetate + NADH + H+ (R00710, EC 1.2.1.3). Catalysed by aldehyde dehydrogenase (NAD+): MNSC_06270.
- L-Cysteate <=> 3-Sulfopyruvate. L-Cysteate + 2-Oxoglutarate <=> 3-Sulfopyruvate + L-Glutamate (R02433, EC 2.6.1.1). Catalysed by aspartate aminotransferase: aspC.
- 3-Sulfinylpyruvate <=> 3-Sulfino-L-alanine. 3-Sulfino-L-alanine + 2-Oxoglutarate <=> 3-Sulfinylpyruvate + L-Glutamate (R02619, EC 2.6.1.1). Catalysed by aspartate aminotransferase: aspC.
- L-Cysteine + [Enzyme]-cysteine <=> [Enzyme]-S-sulfanylcysteine. [Enzyme]-cysteine + L-Cysteine <=> [Enzyme]-S-sulfanylcysteine + L-Alanine (R07460, EC 2.8.1.7). Catalysed by cysteine desulfurase: nifS (MNSC_04040).
- Mercaptopyruvate <=> L-Cysteine. L-Cysteine + 2-Oxoglutarate <=> Mercaptopyruvate + Glutamate (R00896, EC 2.6.1.1). Catalysed by aspartate aminotransferase: aspC.
- Phosphoenolpyruvate <=> Pyruvate. Nucleoside triphosphate + Pyruvate <=> NDP + Phosphoenolpyruvate (R02320, EC 2.7.1.40). Catalysed by pyruvate kinase: MNSC_02180.
- 5'-Methylthioadenosine <=> 5'-S-Methyl-5'-thioinosine. 5'-Methylthioadenosine + H2O <=> 5'-S-Methyl-5'-thioinosine + Ammonia (R09660, EC 3.5.4.31). Catalysed by 5-methylthioadenosine/S-adenosylhomocysteine deaminase: MNSC_02050.
- (S)-Methylmalonate semialdehyde <=> Methylmalonate. (S)-Methylmalonate semialdehyde + NAD+ + H2O <=> Methylmalonate + NADH + H+ (R03869, EC 1.2.1.3). Catalysed by aldehyde dehydrogenase (NAD+): MNSC_06270.
- GDP <=> GTP. GTP + Pyruvate <=> GDP + Phosphoenolpyruvate (R00430, EC 2.7.1.40). Catalysed by pyruvate kinase: MNSC_02180.
- dGTP <=> dGMP. dGTP + H2O <=> dGMP + Diphosphate (R01855, EC 3.6.1.-). Catalysed by XTP/dITP diphosphohydrolase: MNSC_12590.
- GTP <=> dGTP. GTP + Formate <=> dGTP + CO2 + H2O (R11633, EC 1.1.98.6). Catalysed by ribonucleoside-triphosphate reductase (formate): MNSC_00730.
- dATP <=> dADP. dATP + Pyruvate <=> dADP + Phosphoenolpyruvate (R01138, EC 2.7.1.40). Catalysed by pyruvate kinase: MNSC_02180.
- dADP <=> dAMP. ATP + dAMP <=> ADP + dADP (R01547, EC 2.7.4.3). Catalysed by adenylate kinase: MNSC_04000.
- ATP <=> dATP. ATP + Formate <=> dATP + CO2 + H2O (R11634, EC 1.1.98.6). Catalysed by ribonucleoside-triphosphate reductase (formate): MNSC_00730.
- Dimethylallyl diphosphate <=> tRNA containing 6-isopentenyladenosine. Dimethylallyl diphosphate + tRNA adenine <=> Diphosphate + tRNA containing 6-isopentenyladenosine (R01122, EC 2.5.1.75). Catalysed by tRNA dimethylallyltransferase: miaA (MNSC_06400).
- dCTP <=> dUTP. dCTP + H2O <=> dUTP + Ammonia (R02325, EC 3.5.4.13). Catalysed by dCTP deaminase: dcd (MNSC_06500).
- dUDP <=> dUMP. ATP + dUMP <=> ADP + dUDP (R02098, EC 2.7.4.9). Catalysed by dTMP kinase: tmk_1, tmk_2.
- dUTP <=> UTP. UTP + Formate <=> dUTP + CO2 + H2O (R11635, EC 1.1.98.6). Catalysed by ribonucleoside-triphosphate reductase (formate): MNSC_00730.
- CTP <=> dCTP. CTP + Formate <=> dCTP + CO2 + H2O (R11636, EC 1.1.98.6). Catalysed by ribonucleoside-triphosphate reductase (formate): MNSC_00730.
- Chitobiose <=> N-Acetyl-D-glucosamine. Chitobiose + H2O <=> 2 N-Acetyl-D-glucosamine (R00022, EC 3.2.1.52). Catalysed by beta-N-acetylhexosaminidase: nagZ (MNSC_06160), MNSC_11000.
- Thiamin diphosphate <=> Thiamin triphosphate. Thiamin diphosphate + ADP <=> Thiamin triphosphate + AMP (R11319, EC 2.7.4.3). Catalysed by adenylate kinase: MNSC_04000.
- 1-Phosphatidyl-D-myo-inositol <=> Phosphatidyl-myo-inositol monomannoside. GDP-D-mannose + 1-Phosphatidyl-D-myo-inositol <=> GDP + Phosphatidyl-myo-inositol monomannoside (R12038, EC 2.4.1.345). Catalysed by phosphatidyl-myo-inositol alpha-mannosyltransferase: MNSC_05210.
- meso-2,6-Diaminoheptanedioate <=> UDP-N-acetylmuramoyl-L-alanyl-gamma-D-glutamyl-meso-2,6-diaminopimelate. ATP + UDP-N-acetylmuramoyl-L-alanyl-D-glutamate + meso-2,6-Diaminoheptanedioate <=> ADP + Orthophosphate + UDP-N-acetylmuramoyl-L-alanyl-gamma-D-glutamyl-meso-2,6-diaminopimelate (R02788, EC 6.3.2.13). Catalysed by UDP-N-acetylmuramoyl-L-alanyl-D-glutamate--2,6-diaminopimelate ligase: MNSC_10610.
- UDP-N-acetylmuramoyl-L-alanyl-gamma-D-glutamyl-meso-2,6-diaminopimelate <=> UDP-N-acetylmuramoyl-L-alanyl-D-glutamyl-6-carboxy-L-lysyl-D-alanyl-D-alanine. ATP + UDP-N-acetylmuramoyl-L-alanyl-gamma-D-glutamyl-meso-2,6-diaminopimelate + D-Alanyl-D-alanine <=> ADP + Orthophosphate + UDP-N-acetylmuramoyl-L-alanyl-D-glutamyl-6-carboxy-L-lysyl-D-alanyl-D-alanine (R04617, EC 6.3.2.10). Catalysed by UDP-N-acetylmuramoyl-tripeptide--D-alanyl-D-alanine ligase: MNSC_07330.
- UDP-N-acetylmuramoyl-L-alanyl-D-glutamyl-6-carboxy-L-lysyl-D-alanyl-D-alanine <=> Undecaprenyl-diphospho-N-acetylmuramoyl-L-alanyl-D-glutamyl-meso-2,6-diaminopimeloyl-D-alanyl-D-alanine. UDP-N-acetylmuramoyl-L-alanyl-D-glutamyl-6-carboxy-L-lysyl-D-alanyl-D-alanine + di-trans,poly-cis-Undecaprenyl phosphate <=> UMP + Undecaprenyl-diphospho-N-acetylmuramoyl-L-alanyl-D-glutamyl-meso-2,6-diaminopimeloyl-D-alanyl-D-alanine (R05630, EC 2.7.8.13). Catalysed by phospho-N-acetylmuramoyl-pentapeptide-transferase: MNSC_06680.
- Undecaprenyl-diphospho-N-acetylmuramoyl-L-alanyl-D-glutamyl-meso-2,6-diaminopimeloyl-D-alanyl-D-alanine <=> Undecaprenyl-diphospho-N-acetylmuramoyl-(N-acetylglucosamine)-L-alanyl-D-glutamyl-meso-2,6-diaminopimeloyl-D-alanyl-D-alanine. Undecaprenyl-diphospho-N-acetylmuramoyl-L-alanyl-D-glutamyl-meso-2,6-diaminopimeloyl-D-alanyl-D-alanine + UDP-N-acetyl-alpha-D-glucosamine <=> Undecaprenyl-diphospho-N-acetylmuramoyl-(N-acetylglucosamine)-L-alanyl-D-glutamyl-meso-2,6-diaminopimeloyl-D-alanyl-D-alanine + UDP (R05032, EC 2.4.1.227). Catalysed by UDP-N-acetylglucosamine--N-acetylmuramyl-(pentapeptide) pyrophosphoryl-undecaprenol N-acetylglucosamine transferase: murG (MNSC_06630).
- D-Glucuronolactone <=> D-Glucarate. D-Glucuronolactone + NAD+ + 2 H2O <=> D-Glucarate + NADH + H+ (R02957, EC 1.2.1.3). Catalysed by aldehyde dehydrogenase (NAD+): MNSC_06270.
- Indole-3-acetaldehyde <=> Indole-3-acetate. Indole-3-acetaldehyde + NAD+ + H2O <=> Indole-3-acetate + NADH + H+ (R02678, EC 1.2.1.3). Catalysed by aldehyde dehydrogenase (NAD+): MNSC_06270.
- dGDP <=> dGTP. dGTP + Pyruvate <=> dGDP + Phosphoenolpyruvate (R01858, EC 2.7.1.40). Catalysed by pyruvate kinase: MNSC_02180.
- Biotin <=> Biotinyl-5'-AMP. ATP + Biotin <=> Diphosphate + Biotinyl-5'-AMP (R01074, EC 6.3.4.15). Catalysed by BirA family transcriptional regulator, biotin operon repressor / biotin---[acetyl-CoA-carboxylase] ligase: MNSC_05990.
- Biotinyl-5'-AMP <=> Holo-[carboxylase]. Biotinyl-5'-AMP + Apo-[carboxylase] <=> AMP + Holo-[carboxylase] (R05145, EC 6.3.4.15). Catalysed by BirA family transcriptional regulator, biotin operon repressor / biotin---[acetyl-CoA-carboxylase] ligase: MNSC_05990.
- S-Adenosyl-L-homocysteine <=> S-Inosyl-L-homocysteine. S-Adenosyl-L-homocysteine + H2O <=> S-Inosyl-L-homocysteine + Ammonia (R00193, EC 3.5.4.28). Catalysed by 5-methylthioadenosine/S-adenosylhomocysteine deaminase: MNSC_02050.
- O-Acetyl-L-serine <=> S-Sulfo-L-cysteine. O-Acetyl-L-serine + Thiosulfate <=> S-Sulfo-L-cysteine + Acetate (R03132, EC 2.5.1.144). Catalysed by S-sulfo-L-cysteine synthase (O-acetyl-L-serine-dependent): MNSC_05250.
- 5,6,7,8-Tetrahydromethanopterin + Formaldehyde <=> 5,10-Methylenetetrahydromethanopterin. 5,6,7,8-Tetrahydromethanopterin + Formaldehyde <=> 5,10-Methylenetetrahydromethanopterin + H2O (R08058, EC 4.2.1.147). Catalysed by bifunctional enzyme Fae/Hps: MNSC_02360.
- Propanoate <=> Propanoyl-CoA. ATP + Propanoate + CoA <=> ADP + Orthophosphate + Propanoyl-CoA (R00920, EC 6.2.1.13). Catalysed by acetate---CoA ligase (ADP-forming): MNSC_10230.
- 4-Aminobutyraldehyde <=> 4-Aminobutanoate. 4-Aminobutyraldehyde + NADP+ + H2O <=> 4-Aminobutanoate + NADPH + H+ (R01986, EC 1.2.1.3). Catalysed by aldehyde dehydrogenase (NAD+): MNSC_06270.
- 4-Aminobutyraldehyde <=> 4-Aminobutanoate. 4-Aminobutyraldehyde + NAD+ + H2O <=> 4-Aminobutanoate + NADH + H+ (R02549, EC 1.2.1.3). Catalysed by aldehyde dehydrogenase (NAD+): MNSC_06270.
- sn-Glycerol 3-phosphate <=> Glycerone phosphate. sn-Glycerol 3-phosphate + NAD+ <=> Glycerone phosphate + NADH + H+ (R00842, EC 1.1.1.94). Catalysed by glycerol-3-phosphate dehydrogenase (NAD(P)+): MNSC_03420.
- sn-Glycerol 3-phosphate <=> Glycerone phosphate. sn-Glycerol 3-phosphate + NADP+ <=> Glycerone phosphate + NADPH + H+ (R00844, EC 1.1.1.94). Catalysed by glycerol-3-phosphate dehydrogenase (NAD(P)+): MNSC_03420.
- sn-Glycerol 3-phosphate <=> 1-Acyl-sn-glycerol 3-phosphate. Acyl phosphate + sn-Glycerol 3-phosphate <=> 1-Acyl-sn-glycerol 3-phosphate + Orthophosphate (R12241, EC 2.3.1.275). Catalysed by acyl phosphate:glycerol-3-phosphate acyltransferase: plsY_1 (MNSC_12710), plsY_2 (MNSC_12770).
- D-Glucose 6-phosphate <=> D-Fructose 6-phosphate (R00771, EC 5.3.1.9). Catalysed by glucose-6-phosphate isomerase, archaeal: MNSC_10720.
- D-Glucose 6-phosphate <=> 1D-myo-Inositol 3-phosphate (R07324, EC 5.5.1.4). Catalysed by myo-inositol-1-phosphate synthase: MNSC_07030.
- Nitroalkane <=> Nitrite. Ethylnitronate + Oxygen + Reduced FMN <=> Acetaldehyde + Nitrite + FMN + H2O (R00025, EC 1.13.12.16). Catalysed by nitronate monooxygenase: MNSC_05940.
- ITP <=> IMP. ITP + H2O <=> IMP + Diphosphate (R00720, EC 3.6.1.66). Catalysed by XTP/dITP diphosphohydrolase: MNSC_12590.
- (R)-S-Lactoylglutathione <=> (R)-Lactate. (R)-S-Lactoylglutathione + H2O <=> Glutathione + (R)-Lactate (R01736, EC 3.1.2.6). Catalysed by hydroxyacylglutathione hydrolase: MNSC_01830.
- Imidazole-4-acetaldehyde <=> Imidazole-4-acetate. Imidazole-4-acetaldehyde + NAD+ + H2O <=> Imidazole-4-acetate + NADH + H+ (R04065, EC 1.2.1.3). Catalysed by aldehyde dehydrogenase (NAD+): MNSC_06270.
- beta-D-Fructose 6-phosphate <=> alpha-D-Glucose 6-phosphate. alpha-D-Glucose 6-phosphate <=> beta-D-Fructose 6-phosphate (R02740, EC 5.3.1.9). Catalysed by glucose-6-phosphate isomerase, archaeal: MNSC_10720.
- 2-Deoxy-D-ribose 5-phosphate <=> D-Glyceraldehyde 3-phosphate. 2-Deoxy-D-ribose 5-phosphate <=> D-Glyceraldehyde 3-phosphate + Acetaldehyde (R01066, EC 4.1.2.4). Catalysed by deoxyribose-phosphate aldolase: deoC (MNSC_06460).
- 3-Oxoacyl-[acyl-carrier protein] <=> (3R)-3-Hydroxyacyl-[acyl-carrier protein]. (3R)-3-Hydroxyacyl-[acyl-carrier protein] + NADP+ <=> 3-Oxoacyl-[acyl-carrier protein] + NADPH + H+ (R02767, EC 1.1.1.100). Catalysed by 3-oxoacyl-[acyl-carrier protein] reductase: MNSC_05930.
- UDP-N-acetylmuramoyl-L-alanine <=> UDP-N-acetylmuramoyl-L-alanyl-D-glutamate. ATP + UDP-N-acetylmuramoyl-L-alanine + D-Glutamate <=> ADP + Orthophosphate + UDP-N-acetylmuramoyl-L-alanyl-D-glutamate (R02783, EC 6.3.2.9). Catalysed by UDP-N-acetylmuramoylalanine--D-glutamate ligase: murD (MNSC_06660).
- UDP-N-acetylmuramoyl-L-alanyl-gamma-D-glutamyl-L-lysine <=> UDPMurNAc(oyl-L-Ala-D-gamma-Glu-L-Lys-D-Ala-D-Ala). ATP + UDP-N-acetylmuramoyl-L-alanyl-gamma-D-glutamyl-L-lysine + D-Alanyl-D-alanine <=> ADP + Orthophosphate + UDPMurNAc(oyl-L-Ala-D-gamma-Glu-L-Lys-D-Ala-D-Ala) (R04573, EC 6.3.2.10). Catalysed by UDP-N-acetylmuramoyl-tripeptide--D-alanyl-D-alanine ligase: MNSC_07330.
- UDPMurNAc(oyl-L-Ala-D-gamma-Glu-L-Lys-D-Ala-D-Ala) <=> MurAc(oyl-L-Ala-D-gamma-Glu-L-Lys-D-Ala-D-Ala)-diphospho-undecaprenol. UDPMurNAc(oyl-L-Ala-D-gamma-Glu-L-Lys-D-Ala-D-Ala) + di-trans,poly-cis-Undecaprenyl phosphate <=> UMP + MurAc(oyl-L-Ala-D-gamma-Glu-L-Lys-D-Ala-D-Ala)-diphospho-undecaprenol (R05629, EC 2.7.8.13). Catalysed by phospho-N-acetylmuramoyl-pentapeptide-transferase: MNSC_06680.
- MurAc(oyl-L-Ala-D-gamma-Glu-L-Lys-D-Ala-D-Ala)-diphospho-undecaprenol <=> Undecaprenyl-diphospho-N-acetylmuramoyl-(N-acetylglucosamine)-L-alanyl-gamma-D-glutamyl-L-lysyl-D-alanyl-D-alanine. MurAc(oyl-L-Ala-D-gamma-Glu-L-Lys-D-Ala-D-Ala)-diphospho-undecaprenol + UDP-N-acetyl-alpha-D-glucosamine <=> Undecaprenyl-diphospho-N-acetylmuramoyl-(N-acetylglucosamine)-L-alanyl-gamma-D-glutamyl-L-lysyl-D-alanyl-D-alanine + UDP (R05662, EC 2.4.1.227). Catalysed by UDP-N-acetylglucosamine--N-acetylmuramyl-(pentapeptide) pyrophosphoryl-undecaprenol N-acetylglucosamine transferase: murG.
- XTP <=> Xanthosine 5'-phosphate. XTP + H2O <=> Xanthosine 5'-phosphate + Diphosphate (R02720, EC 3.6.1.66). Catalysed by XTP/dITP diphosphohydrolase: MNSC_12590.
- UDP-N-acetylmuramoyl-L-alanine <=> UDP-N-acetylmuramate. ATP + UDP-N-acetylmuramate + L-Alanine <=> ADP + Orthophosphate + UDP-N-acetylmuramoyl-L-alanine (R03193, EC 6.3.2.8). Catalysed by UDP-N-acetylmuramate--alanine ligase: murC (MNSC_06730).
- 4-Trimethylammoniobutanal <=> 4-Trimethylammoniobutanoate. 4-Trimethylammoniobutanal + NAD+ + H2O <=> 4-Trimethylammoniobutanoate + NADH + H+ (R03283, EC 1.2.1.3). Catalysed by aldehyde dehydrogenase (NAD+): MNSC_06270.
- Glutaminyl-tRNA <=> L-Glutamyl-tRNA(Gln). Glutaminyl-tRNA + L-Glutamate + Orthophosphate + ADP <=> L-Glutamyl-tRNA(Gln) + L-Glutamine + ATP + H2O (R03905, EC 6.3.5.7). Catalysed by aspartyl-tRNA(Asn)/glutamyl-tRNA(Gln) amidotransferase subunit A: gatA (MNSC_06590); aspartyl-tRNA(Asn)/glutamyl-tRNA(Gln) amidotransferase subunit B: gatB (MNSC_06450); aspartyl-tRNA(Asn)/glutamyl-tRNA(Gln) amidotransferase subunit C: gatC (MNSC_06600).
- 5-Hydroxyindoleacetaldehyde <=> 5-Hydroxyindoleacetate. 5-Hydroxyindoleacetaldehyde + NAD+ + H2O <=> 5-Hydroxyindoleacetate + H+ + NADH (R04903, EC 1.2.1.3). Catalysed by aldehyde dehydrogenase (NAD+): MNSC_06270.
- L-Selenomethionine <=> Selenomethionyl-tRNA(Met). ATP + L-Selenomethionine + tRNA(Met) <=> AMP + Diphosphate + Selenomethionyl-tRNA(Met) (R04773, EC 6.1.1.10). Catalysed by methionyl-tRNA synthetase: metG (MNSC_03250).
- trans-3-Chloroacrylic acid <=> trans-3-Chloroallyl aldehyde. trans-3-Chloroallyl aldehyde + H2O <=> trans-3-Chloroacrylic acid + 2 H+ (R05237, EC 1.2.1.3). Catalysed by aldehyde dehydrogenase (NAD+): MNSC_06270.
- cis-3-Chloroacrylic acid <=> cis-3-Chloroallyl aldehyde. cis-3-Chloroallyl aldehyde + H2O <=> cis-3-Chloroacrylic acid + 2 H+ (R05238, EC 1.2.1.3). Catalysed by aldehyde dehydrogenase (NAD+): MNSC_06270.
- Chloroacetic acid <=> Chloroacetaldehyde. Chloroacetaldehyde + NAD+ + H2O <=> Chloroacetic acid + NADH + H+ (R05286, EC 1.2.1.3). Catalysed by aldehyde dehydrogenase (NAD+): MNSC_06270.
- UDP-N-acetyl-alpha-D-muramoyl-L-alanyl-L-glutamate <=> UDP-N-acetylmuramoyl-L-alanyl-D-glutamate. ATP + UDP-N-acetyl-alpha-D-muramoyl-L-alanyl-L-glutamate + H2O <=> AMP + Diphosphate + UDP-N-acetylmuramoyl-L-alanyl-D-glutamate (R12271, EC 5.1.1.23). Catalysed by UDP-N-acetyl-alpha-D-muramoyl-L-alanyl-L-glutamate epimerase: murL (MNSC_06670).

Other genes on the map
- atpB (MNSC_10570): F-type H+-transporting ATPase subunit a [K02108]
- atpF (MNSC_10540): F-type H+-transporting ATPase subunit b [K02109]
- MNSC_10550: F-type H+-transporting ATPase subunit c [K02110]
- atpA (MNSC_10520): F-type H+/Na+-transporting ATPase subunit alpha [K02111; EC 7.1.2.2, 7.2.2.1]
- atpD (MNSC_10500): F-type H+/Na+-transporting ATPase subunit beta [K02112; EC 7.1.2.2, 7.2.2.1]
- MNSC_10490: F-type H+-transporting ATPase subunit epsilon [K02114]
- atpG (MNSC_10510): F-type H+-transporting ATPase subunit gamma [K02115]
- MNSC_04360: cell division protein FtsI (penicillin-binding protein 3) [K03587; EC 3.4.16.4]
- pbpC (MNSC_11050): penicillin-binding protein 1C [K05367; EC 2.4.99.28]
- mrdA (MNSC_07420): penicillin-binding protein 2 [K05515; EC 3.4.16.4]

This pathway is Metabolic pathways - Minisyncoccus archaeiphilus.
KEGG pathway marw01100
Class: Pathway map

Modules complete in this genome
- beta-Oxidation, acyl-CoA synthesis (M00086)
- Glycolysis, core module involving three-carbon compounds (M00002)
- GDP-L-Fuc biosynthesis, GDP-Man => GDP-L-Fuc (M01016)
